A KEGG organism pathway
Organism: Aeromonas sp. ASNIH5 (Prokaryotes > Bacteria > other Gammaproteobacteria > Aeromonas)
The steps and any description are KEGG's general ones. This genome's genes are matched to them by orthology.
Only part of this genome's gene assignments is listed here.

Genes:
gspC (C2U30_11020): general secretion pathway protein C [K02452]
gspD (C2U30_11015): general secretion pathway protein D [K02453]
gspE (C2U30_11010): general secretion pathway protein E [K02454; EC 7.4.2.8]
gspF (C2U30_11005): general secretion pathway protein F [K02455]
gspG (C2U30_11000): general secretion pathway protein G [K02456]
gspH (C2U30_10995): general secretion pathway protein H [K02457]
gspI (C2U30_10990): general secretion pathway protein I [K02458]
gspJ (C2U30_10985): general secretion pathway protein J [K02459]
gspL (C2U30_10970): general secretion pathway protein L [K02461]
secD (C2U30_01140): preprotein translocase subunit SecD [K03072]
secD (C2U30_05155): preprotein translocase subunit SecD [K03072]
secF (C2U30_01145): preprotein translocase subunit SecF [K03074]
secF (C2U30_05150): preprotein translocase subunit SecF [K03074]
tatC (C2U30_14715): sec-independent protein translocase protein TatC [K03118]
C2U30_13985: membrane protein insertase YidC [K03217]
C2U30_11605: outer membrane channel protein TolC [K12340]

This pathway is Bacterial secretion system - Aeromonas sp. ASNIH5.
KEGG pathway aes03070
Class: Environmental Information Processing > Membrane transport

Gram-negative bacteria secrete a wide range of proteins whose functions include biogenesis of organelles, such as pilli and flagella, nutrient acquisition, virulence, and efflux of drugs and other toxins. Six distinct secretion systems have been shown to mediate protein export through the inner and outer membranes of Gram-negative bacteria. These pathways are highly conserved throughout the Gram-negative bacterial species. In Gram-positive bacteria, secreted proteins are commonly translocated across the single membrane by the Sec pathway or the two-arginine (Tat) pathway.
